molybdenum cofactor biosynthesis in an organism or community that the file does not name
Subsystem of BPE_RA7 (Devlin-Moyer/macaw), a genome-scale metabolic model of an organism or community that the file does not name. It holds 7 reactions and 8 genes.

- A(H2) + GTP + S-adenosyl-L-methionine → an oxidized electron carrier + 5'-deoxyadenosine + (8S)-3',8-cyclo-7,8-dihydroguanosine 5'-triphosphate + L-methionine + H+ in the system. GTP 3',8'-cyclase (EC 4.1.99.22), encoded by BP2706.
- (8S)-3',8-cyclo-7,8-dihydroguanosine 5'-triphosphate → diphosphate + cyclic pyranopterin phosphate in the system. cyclic pyranopterin monophosphate synthase (EC 4.6.1.17), encoded by BP2711.
- cyclic pyranopterin phosphate + 2 Thiocarboxylated-MPT-synthases + H2O → molybdopterin + 2 MPT-Synthases + 4 H+ in the system. molybdopterin synthase (EC 2.8.1.12), encoded by BP2709.
- ATP + molybdopterin + H+ → molybdopterin adenine dinucleotide + diphosphate in the system. molybdopterin adenylyltransferase (EC 2.7.7.75), encoded by BP1015.
- molybdate + molybdopterin adenine dinucleotide + H+ → AMP + MoO2-molybdopterin cofactor + H2O in the system. molybdopterin molybdotransferase (EC 2.10.1.1), encoded by BP1465 or BP2707.
- ATP + MPT-Synthases + H+ → Carboxyadenylated-MPT-synthases + diphosphate in the system. molybdopterin-synthase adenylyltransferase (EC 2.7.7.80), encoded by BP0610.
- L-cysteine + -Cys- → L-alanine + C15812 in the system. cysteine desulfurase;L-cysteine:[protein cysteine] sulfurtransferase (EC 2.8.1.7), encoded by BP1799.